One subsystem of EMBL GEMs Clostridium sporosphaeroides DSM 1294 VPI 4527, a genome-scale metabolic model of Clostridium sporosphaeroides DSM 1294 VPI 4527: 20 reactions and 28 genes.
The model file names no subsystems; reactions are grouped by the subsystem or pathway that their identifiers have in BiGG, VMH, KEGG or MetaCyc, so a group may be only a fragment of its pathway.

reaction | equation | compartment | EC | gene rule | PMID
Alcohol dehydrogenase (ethanol, NADP) | Ethanol + Nicotinamide adenine dinucleotide phosphate <=> Acetaldehyde + H+ + Nicotinamide adenine dinucleotide phosphate - reduced | cytosol | 1.1.1.1, 1.1.1.184, 1.1.1.2 | WP_020072178.1 | -
Enolase | D-Glycerate 2-phosphate <=> H2O + Phosphoenolpyruvate | cytosol | 4.2.1.11 | WP_020073914.1 | -
Pyruvate kinase | ADP + H+ + Phosphoenolpyruvate => ATP + Pyruvate | cytosol | 2.7.1.40 | WP_020072279.1 | -
L-lactate dehydrogenase | L-Lactate + Nicotinamide adenine dinucleotide <=> H+ + Nicotinamide adenine dinucleotide - reduced + Pyruvate | cytosol | 1.1.1.27 | WP_020074657.1 | -
PEPCK re | GTP + Oxaloacetate => CO2 + GDP + Phosphoenolpyruvate | cytosol | 4.1.1.32 | WP_020073687.1 | -
Phosphoglycerate mutase | D-Glycerate 2-phosphate <=> 3-Phospho-D-glycerate | cytosol | 5.4.2.12 | WP_020072372.1 or WP_020072604.1 or WP_020073965.1 or WP_020074345.1 | -
Phosphoglycerate kinase | 3-Phospho-D-glycerate + ATP <=> 3-Phospho-D-glyceroyl phosphate + ADP | cytosol | 2.7.2.3 | WP_027103997.1 | -
Glyceraldehyde-3-phosphate dehydrogenase | Glyceraldehyde 3-phosphate + Nicotinamide adenine dinucleotide + Phosphate <=> 3-Phospho-D-glyceroyl phosphate + H+ + Nicotinamide adenine dinucleotide - reduced | cytosol | 1.2.1.59 | WP_020073957.1 | -
Fructose-bisphosphate aldolase | D-Fructose 1,6-bisphosphate <=> Dihydroxyacetone phosphate + Glyceraldehyde 3-phosphate | cytosol | 4.1.2.13 | WP_020073873.1 or WP_020074140.1 | -
Triose-phosphate isomerase | Dihydroxyacetone phosphate <=> Glyceraldehyde 3-phosphate | cytosol | 5.3.1.1 | WP_020073964.1 | -
Fructose-bisphosphatase | D-Fructose 1,6-bisphosphate + H2O => D-Fructose 6-phosphate + Phosphate | cytosol | 3.1.3.11 | WP_020072221.1 | -
Phosphofructokinase | ATP + D-Fructose 6-phosphate => ADP + D-Fructose 1,6-bisphosphate + H+ | cytosol | 2.7.1.11 | WP_020074650.1 or WP_027104026.1 | -
Glucose-6-phosphate isomerase | D-Glucose 6-phosphate <=> D-Fructose 6-phosphate | cytosol | 5.3.1.9 | WP_020071792.1 | -
Glucose-6-phosphate phosphatase | D-Glucose 6-phosphate + H2O => D-Glucose + Phosphate | cytosol | 3.1.3.9 | WP_020073645.1 | -
Hexokinase (D-glucose:ATP) | ATP + D-Glucose => ADP + D-Glucose 6-phosphate + H+ | cytosol | 2.7.1.2 | WP_020073638.1 or WP_020074376.1 or WP_027103965.1 | -
1,4-alpha-glucan branching enzyme (glycogen -> bglycogen) | Glycogen => Branching glycogen | cytosol | 2.4.1.18 | WP_020073955.1 | -
Glycogen phosphorylase | Branching glycogen + Phosphate => D-Glucose 1-phosphate | cytosol | 2.4.1.1 | WP_020074536.1 | -
Glucose-1-phosphate adenylyltransferase | ATP + D-Glucose 1-phosphate + H+ => ADPglucose + Diphosphate | cytosol | 2.7.7.27 | WP_020073953.1 or WP_020073954.1 | -
Glycogen synthase (ADPGlc) | ADPglucose => ADP + Glycogen + H+ | cytosol | 2.4.1.21 | WP_020073302.1 or WP_020073952.1 | -
Glycogen phosphorylase | Glycogen + Phosphate => D-Glucose 1-phosphate | cytosol | - | WP_020073955.1 or WP_020074536.1 | -

Genes: WP_020072178.1, WP_020073914.1, WP_020073873.1, WP_020074140.1, WP_020072221.1, WP_020073645.1, WP_020073957.1, WP_020073955.1, WP_020074536.1, WP_020073302.1, WP_020073952.1, WP_020073953.1, WP_020073954.1, WP_020073638.1, WP_020074376.1, WP_027103965.1, WP_020074657.1, WP_020073687.1, WP_020074650.1, WP_027104026.1, WP_020071792.1, WP_027103997.1, WP_020072372.1, WP_020072604.1, WP_020073965.1, WP_020074345.1, WP_020072279.1, WP_020073964.1

Subsystem: Glycolysis / Gluconeogenesis